Energy metabolism in Listeria monocytogenes
Subsystem of Listeria_monocytogenes_Finland_1988 (opencobra/cobratoolbox), a genome-scale metabolic model of Listeria monocytogenes. It holds 9 reactions and 24 genes.

reaction | equation | compartment | EC | gene rule | PMID
ATP synthase (four protons for one ATP) | phosphate [cytosol] + ADP [cytosol] + 4 H+ [extracellular space] -> H2O [cytosol] + 3 H+ [cytosol] + ATP [cytosol] | several | - | (393127.9.peg.100 or 393127.9.peg.2501) and 393127.9.peg.2499 and 393127.9.peg.2500 and (393127.9.peg.104 or 393127.9.peg.2496) and (393127.9.peg.2497 or 393127.9.peg.103) and (393127.9.peg.102 or 393127.9.peg.2498) and 393127.9.peg.2502 and 393127.9.peg.2495 | -
cytochrome oxidase bd (ubiquinol-8: 2 protons) | 2 H+ [cytosol] + 0.5 O2 [cytosol] + Ubiquinol-8 [cytosol] -> H2O [cytosol] + 2 H+ [extracellular space] + Ubiquinone-8 [cytosol] | several | - | (393127.9.peg.2688 and 393127.9.peg.2687) or ((393127.9.peg.1128 or 393127.9.peg.2685) and (393127.9.peg.1127 or 393127.9.peg.2686)) | -
menauinol oxidase (7:2 protons) | 4 H+ [cytosol] + 0.5 O2 [cytosol] + Menaquinol 7 [cytosol] -> H2O [cytosol] + 4 H+ [extracellular space] + Menaquinone 7 [cytosol] | several | - | 393127.9.peg.17 and 393127.9.peg.14 and 393127.9.peg.16 and 393127.9.peg.15 | -
Ferricytochrome-c:Fe2+ oxidoreductase | Fe2+ + Ferricytochrome c -> Fe3+ + Ferrocytochrome C | cytosol | - | - | -
hydrogenase (ubiquinone-8: 2 protons) | 2 H+ [cytosol] + Ubiquinone-8 [cytosol] + Hydrogen [cytosol] -> 2 H+ [extracellular space] + Ubiquinol-8 [cytosol] | several | - | 393127.9.peg.2688 | -
NADH dehydrogenase (ubiquinone-8 ) | H+ + NADH + Ubiquinone-8 -> NAD+ + Ubiquinol-8 | cytosol | - | 393127.9.peg.115 or 393127.9.peg.2353 | -
NADH dehydrogenase (demethylmenaquinone-8 & 0 protons) | H+ + NADH + 2-Demethylmenaquinone 8 -> NAD+ + 2-Demethylmenaquinol 8 | cytosol | - | 393127.9.peg.115 or 393127.9.peg.2353 | -
cytochrome oxidase bd (menaquinol-8: 2 protons) | 2 H+ [cytosol] + 0.5 O2 [cytosol] + Menaquinol 8 [cytosol] -> H2O [cytosol] + 2 H+ [extracellular space] + Menaquinone 8 [cytosol] | several | - | 393127.9.peg.2688 or 393127.9.peg.2687 | -
NADH dehydrogenase (menaquinone-8 & 0 protons) | H+ + NADH + Menaquinone 8 -> NAD+ + Menaquinol 8 | cytosol | - | 393127.9.peg.115 or 393127.9.peg.2353 | -

Genes: 393127.9.peg.100, 393127.9.peg.2501, 393127.9.peg.2499, 393127.9.peg.2500, 393127.9.peg.104, 393127.9.peg.2496, 393127.9.peg.2497, 393127.9.peg.103, 393127.9.peg.102, 393127.9.peg.2498, 393127.9.peg.2502, 393127.9.peg.2495, 393127.9.peg.2688, 393127.9.peg.2687, 393127.9.peg.1128, 393127.9.peg.2685, 393127.9.peg.1127, 393127.9.peg.2686, 393127.9.peg.17, 393127.9.peg.14, 393127.9.peg.16, 393127.9.peg.15, 393127.9.peg.115, 393127.9.peg.2353